Pathway: Degradation of aromatic compounds - Lactobacillus helveticus H9
KEGG pathway lhh01220
Organism: Lactobacillus helveticus H9 (Prokaryotes > Bacteria > Bacilli > Lactobacillus)
Derived from the reference map by orthology, which does not show that the pathway is active here.
Class: Pathway map

Microorganisms are known to be capable of degrading diverse chemical substances including man-made chemicals in the environment that are mostly aromatic compounds. This diagram illustrates combination patterns of reaction modules for biodegradation of aromatic compounds, consisting of three main types of ring dihydroxylation modules, followed by meta- or ortho-cleavage modules, together with an optional preprocessing module for converting methyl group to carboxyl group on the aromatic ring.

## Reactions
2-Hydroxymuconate <=> gamma-Oxalocrotonate (R03966, EC 5.3.2.6). Catalysed by 4-oxalocrotonate tautomerase: LBH_1185.
Acetaldehyde => Acetyl-CoA. Acetaldehyde + CoA + NAD+ <=> Acetyl-CoA + NADH + H+ (R00228, EC 1.2.1.10). Catalysed by acetaldehyde dehydrogenase / alcohol dehydrogenase: adhE (LBH_0396).
2-Hydroxy-5-methyl-cis,cis-muconate <=> 2-Oxo-5-methyl-cis-muconate (R05389, EC 5.3.2.6). Catalysed by 4-oxalocrotonate tautomerase: LBH_1185.
2-Carboxy-2,5-dihydro-5-oxofuran-2-acetate => 2-Oxo-2,3-dihydrofuran-5-acetate. 2-Carboxy-2,5-dihydro-5-oxofuran-2-acetate <=> 2-Oxo-2,3-dihydrofuran-5-acetate + CO2 (R03470, EC 4.1.1.44). Catalysed by 4-carboxymuconolactone decarboxylase: LBH_0402.
1-Hydroxymethylnaphthalene => 1-Naphthaldehyde. 1-Hydroxymethylnaphthalene + NAD+ <=> 1-Naphthaldehyde + NADH + H+ (R06917, EC 1.1.1.1). Catalysed by acetaldehyde dehydrogenase / alcohol dehydrogenase: adhE.
(2-Naphthyl)methanol => 2-Naphthaldehyde. (2-Naphthyl)methanol + NAD+ <=> 2-Naphthaldehyde + NADH + H+ (R06927, EC 1.1.1.1). Catalysed by acetaldehyde dehydrogenase / alcohol dehydrogenase: adhE.
